beta-Lactam resistance - Paraburkholderia sp. PGU19
KEGG pathway papg01501
Organism: Paraburkholderia sp. PGU19 (Prokaryotes > Bacteria > Betaproteobacteria > Burkholderiales)
The steps and any description are KEGG's general ones. This genome's genes are matched to them by orthology.
Only part of this genome's gene assignments is listed here.
Class: Human Diseases > Drug resistance: antimicrobial

[Interactions and regulation (reference wiring, genes placed by orthology)]
  ampC inhibits beta-Lactam antibiotics.
  beta-Lactam antibiotics inhibits PPGU19_015880 [mrcA], mrdA and bpeB_3.
  beta-Lactam antibiotics indirectly activates oppA/oppD.
  oppA/oppD indirectly activates nagZ.

[Genes]
  nagZ (PPGU19_010060): beta-hexosaminidase [K01207; EC 3.2.1.52]
  ampC (PPGU19_017220): beta-lactamase class C [K01467; EC 3.5.2.6]
  PPGU19_015880: penicillin-binding protein [K05366; EC 2.4.99.28, 3.4.16.4]
  mrdA (PPGU19_000430): penicillin-binding protein 2 [K05515; EC 3.4.16.4]
  oppA (PPGU19_050590): oligopeptide transport system substrate-binding protein [K15580]
  oppD (PPGU19_050620): oligopeptide transport system ATP-binding protein [K15583]
  bpeB_3 (PPGU19_074280): RND family acriflavine resistance protein [K18138]
